AGORA2 Escherichia coli O104 H4 str Ec11 4987: genome-scale metabolic model of Escherichia coli O104 H4 str Ec11 4987 (version 2.01)
AGORA2 reconstructs the metabolism of human-associated microbes: drafts from KBase/ModelSEED refined with the DEMETER pipeline (Heinken et al. 2023, PMID 36658342).

The model has 3624 reactions, 3137 metabolites and 1394 genes. Metabolites by compartment: cytosol 2013, extracellular space 562, periplasm 562.

Subsystems (reactions, genes):
- Transport, periplasmatic: 1159, 0
- Exchange/demand reaction: 582, 113
- Glycerophospholipid metabolism: 205, 77
- Drug metabolism: 185, 4
- Fatty acid synthesis: 132, 11
- Nucleotide interconversion: 86, 74
- Arginine and proline metabolism: 44, 65
- Reactions with no subsystem: 41, 20
- Cell wall biosynthesis: 39, 36
- Glycolysis/gluconeogenesis: 38, 71
- Pyruvate metabolism: 35, 72
- Xenobiotics metabolism: 34, 43
- Pentose and glucuronate interconversions: 33, 48
- Phenylalanine metabolism: 33, 40
- Fructose and mannose metabolism: 33, 53
- Valine, leucine, and isoleucine metabolism: 32, 38
- Pentose phosphate pathway: 32, 44
- Lipopolysaccharide biosynthesis: 31, 32
- Methionine and cysteine metabolism: 30, 42
- Ubiquinone and other terpenoid-quinone biosynthesis: 29, 18
- Folate metabolism: 29, 36
- Citric acid cycle: 26, 38
- Starch and sucrose metabolism: 25, 29
- Flavonoid, isoflavonoid, and polyphenol metabolism: 24, 22
- Glycine, serine, alanine, and threonine metabolism: 23, 45
- Pyrimidine synthesis: 23, 22
- Lysine metabolism: 21, 23
- Fatty acid oxidation: 21, 22
- Vitamin B12 metabolism: 21, 14
- Glyoxylate and dicarboxylate metabolism: 20, 41
- Aminosugar metabolism: 20, 36
- NAD metabolism: 20, 27
- Terpenoid backbone biosynthesis: 20, 16
- Biotin metabolism: 19, 12
- Tryptophan metabolism: 18, 28
- Peptide metabolism: 18, 10
- Propanoate metabolism: 17, 30
- Purine catabolism: 17, 25
- Galactose metabolism: 17, 23
- Pyrimidine catabolism: 16, 19
- Histidine metabolism: 16, 18
- Vitamin B6 metabolism: 15, 19
- Miscellaneous: 15, 33
- Thiamine metabolism: 15, 23
- Vitamin B2 metabolism: 14, 18
- CoA synthesis: 13, 11
- Glutamate metabolism: 13, 23
- Sulfur metabolism: 13, 21
- Purine synthesis: 13, 13
- Sphingolipid metabolism: 13, 7
- Glutathione metabolism: 12, 24
- Alanine and aspartate metabolism: 12, 17
- Inositol phosphate metabolism: 11, 10
- Tyrosine metabolism: 9, 22
- Butanoate metabolism: 9, 8
- Urea cycle: 9, 20
- Heme synthesis: 9, 10
- Ascorbate and aldarate metabolism: 8, 10
- Beta-alanine metabolism: 8, 19
- N-glycan degradation: 7, 7
- Nitrogen metabolism: 7, 6
- Bile acid metabolism: 6, 2
- Plant polysaccharide degradation: 6, 6
- Nucleotide sugar metabolism: 6, 11
- Others: 6, 8
- Vitamin A metabolism: 6, 16
- Methane metabolism: 5, 7
- O-glycan degradation: 5, 3
- Unassigned: 5, 9
- Aminobenzoate degradation: 4, 5
- Nucleotide salvage pathway: 4, 6
- Phenylpropanoid biosynthesis: 4, 2
- Cholesterol metabolism: 4, 4
- Squalene and cholesterol synthesis: 4, 9
- Geraniol degradation: 4, 9
- Zeatin biosynthesis: 3, 4
- Fluorobenzoate degradation: 3, 1
- Benzoate degradation: 3, 2
- Steroid metabolism: 3, 5
- Tetrahydrobiopterin metabolism: 3, 2
- Fatty acid biosynthesis: 3, 2
- Selenoamino acid metabolism: 3, 5
- ROS detoxification: 3, 9
- Toluene degradation: 2, 3
- Atrazine degradation: 2, 2
- Oxidative phosphorylation: 2, 3
- Biosynthesis of siderophore group nonribosomal peptides: 2, 3
- Polyketide sugar unit biosynthesis: 2, 1
- Primary amine metabolism: 2, 2
- Diterpenoid biosynthesis: 2, 1
- tRNA Charging: 2, 3
- Bile acid synthesis: 2, 13
- Taurine and hypotaurine metabolism: 2, 7
- Histone phosphorylation: 2, 5
- Limonene and pinene degradation: 2, 3
- Naphthalene degradation: 2, 2
- CoA catabolism: 2, 3
- Carbon fixation pathways in prokaryotes: 1, 4
- Glycine, serine and threonine metabolism: 1, 1
- Ether lipid metabolism: 1, 1
- Transport, extracellular: 1, 0
- C5-branched dibasic acid metabolism: 1, 2
- Nicotine degradation: 1, 1
- Heparan sulfate degradation: 1, 2
- Glycosphingolipid metabolism: 1, 1
- Arachidonic acid metabolism: 1, 2
- D-Arginine and D-ornithine metabolism: 1, 2
- Cyanoamino acid metabolism: 1, 3
- Lipoate metabolism: 1, 2
- Carbon fixation in photosynthetic organisms: 1, 1
- Isoquinoline alkaloid biosynthesis: 1, 1